AGORA2 Cutibacterium acnes HL046PA1: Unassigned
Organism: Cutibacterium acnes HL046PA1
5 reactions and 26 genes.

reaction | equation | compartment | EC | gene rule | PMID
r0318i: Propanoate:CoA ligase (AMP-forming) irreversible | ATP + H+ + Propionate -> Propinol adenylate + Diphosphate | cytosol | - | HMPREF9592_RS03675 or HMPREF9592_RS03670 or HMPREF9592_RS12535 | -
r0220: Propinol Adenylate:Coa Ligase (AMP-Forming) Ec:6.2.1.17 Ec:6.2.1.1 | Propinol adenylate + CoA <-> AMP + H+ + Propanoyl-CoA | cytosol | 6.2.1.17 | HMPREF9592_RS03675 or HMPREF9592_RS12535 or HMPREF9592_RS03670 | -
r0339: ATP:(R)-Glycerate 3-Phosphotransferase Ec:2.7.1.31 | ATP + D-glycerate -> 3-Phospho-D-glycerate + ADP + H+ | cytosol | 2.7.1.31 | (HMPREF9592_RS03490 or HMPREF9592_RS0111300 or WP_073842130.1 or HMPREF9592_RS12400 or HMPREF9592_RS12585 or HMPREF9592_RS08915 or HMPREF9592_RS01975 or HMPREF9592_RS03435 or HMPREF9592_RS0111365 or HMPREF9592_RS12170 or HMPREF9592_RS03780 or HMPREF9592_RS07520 or HMPREF9592_RS04605 or HMPREF9592_RS12075 or HMPREF9592_RS07825 or HMPREF9592_RS0111400 or HMPREF9592_RS0111325 or HMPREF9592_RS03480 or HMPREF9592_RS08455 or HMPREF9592_RS10875) or (HMPREF9592_RS05235 or WP_002524933.1) | -
r0422: Isocitrate:NADP+ Oxidoreductase (Decarboxylating) Ec:1.1.1.42 | Isocitrate + NADP+ <-> oxalatosuccinate(3-) + H+ + NADPH | cytosol | 1.1.1.42 | HMPREF9592_RS01860 | -
r0082: Oxalosuccinate:NADP+ Oxidoreductase (Decarboxylating) Ec:1.1.1.42 | oxalatosuccinate(3-) + H+ -> 2-Oxoglutarate + CO2 | cytosol | 1.1.1.42 | HMPREF9592_RS01860 | -